Purine catabolism in Mycobacterium abscessus 47J26
Subsystem of AGORA2 Mycobacterium abscessus 47J26, a genome-scale metabolic model of Mycobacterium abscessus 47J26, version 2.01. It holds 13 reactions and 14 genes.
Reactions are grouped by the subsystem they have in other AGORA2 strains.

1. 5aizc decarboxylase (5AIZCDC), EC 4.1.1.21
   5-amino-1-(5-phospho-D-ribosyl)imidazole-4-carboxylate + proton -> 5-amino-1-(5-phospho-D-ribosyl)imidazole + Carbon dioxide  (cytoplasm)
   Genes: (MAB47J26_RS22135 and MAB47J26_RS22140) or MAB47J26_RS22140 or MAB47J26_RS22135
   MetaNetX MNXR81638

2. Adenosine Deaminase (ADA), EC 3.5.4.4
   Adenosine + Water + proton -> Inosine + Ammonium  (cytoplasm)
   Genes: MAB47J26_RS22415
   Rhea 24411; KEGG R01560; MetaNetX MNXR95432

3. Purine-Nucleoside Phosphorylase (Inosine) (PUNP5), EC 2.4.2.1, 2.4.2.15
   Inosine + hydrogenphosphate <-> Hypoxanthine + alpha-D-Ribose 1-phosphate  (cytoplasm)
   Genes: MAB47J26_RS22365
   Rhea 27649; KEGG R01863; MetaNetX MNXR103347

4. Purine-Nucleoside Phosphorylase (Deoxyinosine) (PUNP6), EC 2.4.2.1, 2.4.2.4
   Deoxyinosine + hydrogenphosphate <-> 2-Deoxy-D-ribose 1-phosphate + Hypoxanthine  (cytoplasm)
   Genes: MAB47J26_RS22365
   Rhea 27753; KEGG R02748; MetaNetX MNXR103348

5. Purine-Nucleoside Phosphorylase (Deoxyadenosine) (PUNP2), EC 2.4.2.1
   2-deoxyadenosine + hydrogenphosphate <-> 2-Deoxy-D-ribose 1-phosphate + Adenine  (cytoplasm)
   Genes: MAB47J26_RS22365
   Rhea 27745; KEGG R02557; MetaNetX MNXR103344

6. Purine-Nucleoside Phosphorylase (Deoxyguanosine) (PUNP4), EC 2.4.2.1, 2.4.2.4
   Deoxyguanosine + hydrogenphosphate <-> 2-Deoxy-D-ribose 1-phosphate + Guanine  (cytoplasm)
   Genes: MAB47J26_RS22365
   Rhea 27741; KEGG R01969; MetaNetX MNXR103346

7. Guanine Deaminase (GUAD), EC 3.5.4.3
   Guanine + Water + proton -> Ammonium + Xanthine  (cytoplasm)
   Genes: MAB47J26_RS18805 or MAB47J26_RS18800 or MAB47J26_RS07725
   Rhea 14668; KEGG R01676; MetaNetX MNXR100464

8. Xanthine phosphoribosyltransferase, reversible (XPPTr), EC 2.4.2.22, 2.4.2.8
   Diphosphate + Xanthosine 5-phosphate <-> 5-Phospho-alpha-D-ribose 1-diphosphate + Xanthine  (cytoplasm)
   Genes: MAB47J26_RS00755
   MetaNetX MNXR70076

9. Xanthine:NAD+ Oxidoreductase (r0502), EC 1.17.1.4
   Water + Nicotinamide adenine dinucleotide + Xanthine -> proton + Nicotinamide adenine dinucleotide - reduced + Urate  (cytoplasm)
   Genes: MAB47J26_RS18795 and MAB47J26_RS18790 and MAB47J26_RS18790
   MetaNetX MNXR5348

10. urate[c]:oxygen oxidoreductase (URAOX), EC 1.7.3.3
   Water + O2 + Urate -> 5-Hydroxyisourate + Hydrogen peroxide  (cytoplasm)
   Genes: MAB47J26_RS00725 or MAB47J26_RS18820
   MetaNetX MNXR7357

11. Purine-Nucleoside Phosphorylase (Guanosine) (PUNP3), EC 2.4.2.1, 2.4.2.15
   Guanosine + hydrogenphosphate <-> Guanine + alpha-D-Ribose 1-phosphate  (cytoplasm)
   Genes: MAB47J26_RS22365
   Rhea 13236; KEGG R02147; MetaNetX MNXR103345

12. adenosine hydrolase (ADNUC), EC 3.2.2.8
   Adenosine + Water -> Adenine + D-ribose  (cytoplasm)
   Genes: MAB47J26_RS22605
   MetaNetX MNXR68287

13. Allantoate amidinohydrolase (ALLTAH), EC 3.5.3.4
   allantoate + Water <-> (-)-Ureidoglycolate + Urea  (cytoplasm)
   Genes: MAB47J26_RS18865
   MetaNetX MNXR665